One subsystem of AGORA2 Acinetobacter pittii ANC 4052, a genome-scale metabolic model of Acinetobacter pittii ANC 4052, version 2.01: 12 reactions and 11 genes.

1. adenylsuccinate lyase, EC 4.3.2.2
   N6-(1,2-Dicarboxyethyl)-AMP ⇌ AMP + Fumarate  (cytosol)
   Genes: 1217689.3.peg.3446

2. adenylosuccinate lyase, EC 4.3.2.2
   (S)-2-[5-Amino-1-(5-phospho-D-ribosyl)imidazole-4-carboxamido]succinate ⇌ 5-Amino-1-(5-Phospho-D-ribosyl)imidazole-4-carboxamide + Fumarate  (cytosol)
   Genes: 1217689.3.peg.3446

3. Phosphoribosylaminoimidazolecarboxamide Formyltransferase, EC 2.1.2.3
   10-Formyltetrahydrofolate + 5-Amino-1-(5-Phospho-D-ribosyl)imidazole-4-carboxamide ⇌ 5-Formamido-1-(5-phospho-D-ribosyl)imidazole-4-carboxamide + 5,6,7,8-Tetrahydrofolate  (cytosol)
   Genes: 1217689.3.3195_12.peg

4. IMP Cyclohydrolase, EC 2.1.2.3, 3.5.4.10
   H2O + IMP ⇌ 5-Formamido-1-(5-phospho-D-ribosyl)imidazole-4-carboxamide  (cytosol)
   Genes: 1217689.3.3195_12.peg

5. Glutamine Phosphoribosyldiphosphate Amidotransferase, EC 2.4.2.14
   L-glutamine + H2O + 5-Phospho-alpha-D-ribose 1-diphosphate → L-glutamate + Diphosphate + 5-Phospho-beta-D-ribosylamine  (cytosol)
   Genes: 1217689.3.3241.peg

6. phosphoribosylglycinamide synthetase, EC 6.3.4.13
   ATP + Glycine + 5-Phospho-beta-D-ribosylamine → ADP + N1-(5-Phospho-D-ribosyl)glycinamide + H+ + phosphate  (cytosol)
   Genes: 1217689.3.3196.peg

7. phosphoribosylglycinamide formyltransferase, irreversible, EC 2.1.2.2
   10-Formyltetrahydrofolate + N1-(5-Phospho-D-ribosyl)glycinamide → N2-Formyl-N1-(5-phospho-D-ribosyl)glycinamide + H+ + 5,6,7,8-Tetrahydrofolate  (cytosol)
   Genes: 1217689.3.2279_4.peg or 1217689.3.3582_3.peg

8. Phosphoribosylformylglycinamidine Synthase, EC 6.3.5.3
   ATP + N2-Formyl-N1-(5-phospho-D-ribosyl)glycinamide + L-glutamine + H2O → ADP + 2-(Formamido)-N1-(5-phospho-D-ribosyl)acetamidine + L-glutamate + H+ + phosphate  (cytosol)
   Genes: 1217689.3.3560_5_6.peg or 1217689.3.3560_5_6.peg

9. phosphoribosylaminoimidazole synthase, EC 6.3.3.1
   ATP + 2-(Formamido)-N1-(5-phospho-D-ribosyl)acetamidine → ADP + 5-amino-1-(5-phospho-D-ribosyl)imidazole + 2 H+ + phosphate  (cytosol)
   Genes: 1217689.3.3581_8.peg

10. Phosphoribosylaminoimidazole carboxylase, EC 4.1.1.21
   5-amino-1-(5-phospho-D-ribosyl)imidazole + ATP + Bicarbonate → 5-amino-1-(5-phospho-D-ribosyl)imidazole-4-carboxylate + ADP + H+ + phosphate  (cytosol)
   Genes: 1217689.3.894_9.peg

11. phosphoribosylaminoimidazolesuccinocarboxamide synthase, EC 6.3.2.6
   5-amino-1-(5-phospho-D-ribosyl)imidazole-4-carboxylate + L-aspartate + ATP → (S)-2-[5-Amino-1-(5-phospho-D-ribosyl)imidazole-4-carboxamido]succinate + ADP + H+ + phosphate  (cytosol)
   Genes: 1217689.3.818_10.peg

12. GAR transformylase-T, EC 2.1.2.-
   ATP + Formate + N1-(5-Phospho-D-ribosyl)glycinamide → ADP + N2-Formyl-N1-(5-phospho-D-ribosyl)glycinamide + H+ + phosphate  (cytosol)
   Genes: g.31207.CDS.2331

Subsystem: Purine synthesis